# Cardiolipin Biosynthesis CL(20:5(5Z,8Z,11Z,14Z,17Z)/16:0/20:2(11Z,14Z)/16:0) (SMP0682189)

Organism: Rattus norvegicus
Category: Metabolite Pathway / Metabolic
Propagated by homology from SMP0233731

## Summary
Cardiolipin (CL) is an important component of the inner mitochondrial membrane where it constitutes about 20% of the total lipid composition. It is essential for the optimal function of numerous enzymes that are involved in mitochondrial energy metabolism (Wikipedia). Cardiolipin biosynthesis occurs mainly in the mitochondria, but there also exists an alternative synthesis route for CDP-diacylglycerol that takes place in the endoplasmic reticulum. This second route may supplement this pathway. All membrane-localized enzymes are coloured dark green in the image. First, dihydroxyacetone phosphate (or glycerone phosphate) from glycolysis is used by the cytosolic enzyme glycerol-3-phosphate dehydrogenase [NAD(+)] to synthesize sn-glycerol 3-phosphate. Second, the mitochondrial outer membrane enzyme glycerol-3-phosphate acyltransferase esterifies an acyl-group to the sn-1 position of sn-glycerol 3-phosphate to form 1-acyl-sn-glycerol 3-phosphate (lysophosphatidic acid or LPA). Third, the enzyme 1-acyl-sn-glycerol-3-phosphate acyltransferase converts LPA into phosphatidic acid (PA or 1,2-diacyl-sn-glycerol 3-phosphate) by esterifying an acyl-group to the sn-2 position of the glycerol backbone. PA is then transferred to the inner mitochondrial membrane to continue cardiolipin synthesis. Fourth, magnesium-dependent phosphatidate cytidylyltransferase catalyzes the conversion of PA into CDP-diacylglycerol. Fifth, CDP-diacylglycerol--glycerol-3-phosphate 3-phosphatidyltransferase synthesizes phosphatidylglycerophosphate (PGP). Sixth, phosphatidylglycerophosphatase and protein-tyrosine phosphatase dephosphorylates PGP to form phosphatidylglycerol (PG). Last, cardiolipin synthase catalyzes the synthesis of cardiolipin by transferring a phosphatidyl group from a second CDP-diacylglycerol to PG. It requires a divalent metal cation cofactor.

## References
PMID 15057822, PMID 22673903, PMID 15489334, PMID 15632090